NP_bin_6_pep (JianfengLiu1/Biohydrogen_GEMs_iMeta): Tyrosine, Tryptophan, and Phenylalanine Metabolism
Organism: an organism or community that the file does not name
11 reactions and 11 genes.
The model file names no subsystems; reactions are grouped by the subsystem or pathway that their identifiers have in BiGG, VMH, KEGG or MetaCyc, so a group may be only a fragment of its pathway.

1. 3-deoxy-D-arabino-heptulosonate 7-phosphate synthetase (DDPA), EC 2.5.1.54
   D-Erythrose 4-phosphate + H2O + Phosphoenolpyruvate => 2-Dehydro-3-deoxy-D-arabino-heptonate 7-phosphate + Phosphate  (cytosol)
   Genes: NP_bin_6_GM000811 or NP_bin_6_GM000833

2. 3-dehydroquinate synthase (DHQS), EC 4.2.3.4
   2-Dehydro-3-deoxy-D-arabino-heptonate 7-phosphate => 3-Dehydroquinate + Phosphate  (cytosol)
   Genes: NP_bin_6_GM000813

3. 3-dehydroquinate dehydratase, irreversible (DHQTi), EC 4.2.1.10
   3-Dehydroquinate => 3-Dehydroshikimate + H2O  (cytosol)
   Genes: NP_bin_6_GM000577 or NP_bin_6_GM001261

4. Shikimate dehydrogenase (SHK3Dr), EC 1.1.1.25, 1.1.1.282
   3-Dehydroshikimate + H+ + Nicotinamide adenine dinucleotide phosphate - reduced <=> Nicotinamide adenine dinucleotide phosphate + Shikimate  (cytosol)
   Genes: NP_bin_6_GM000437

5. Shikimate kinase (SHKK), EC 2.7.1.71
   ATP + Shikimate => ADP + H+ + Shikimate 5-phosphate  (cytosol)
   Genes: NP_bin_6_GM000438

6. 3-phosphoshikimate 1-carboxyvinyltransferase (PSCVT), EC 2.5.1.19
   Phosphoenolpyruvate + Shikimate 5-phosphate <=> 5-O-(1-Carboxyvinyl)-3-phosphoshikimate + Phosphate  (cytosol)
   Genes: NP_bin_6_GM000814

7. Chorismate synthase (CHORS), EC 4.2.3.5
   5-O-(1-Carboxyvinyl)-3-phosphoshikimate => Chorismate + Phosphate  (cytosol)

8. Chorismate mutase (CHORM), EC 5.4.99.5
   Chorismate => Prephenate  (cytosol)
   Genes: NP_bin_6_GM000833

9. Prephenate dehydrogenase (PPND), EC 1.3.1.12
   Nicotinamide adenine dinucleotide + Prephenate => 3-(4-Hydroxyphenyl)pyruvate + CO2 + Nicotinamide adenine dinucleotide - reduced  (cytosol)
   Genes: NP_bin_6_GM000812

10. Tyrosine transaminase (TYRTA), EC 2.6.1.1, 2.6.1.5, 2.6.1.57, 2.6.1.9
   2-Oxoglutarate + L-Tyrosine <=> 3-(4-Hydroxyphenyl)pyruvate + L-Glutamate  (cytosol)
   Genes: NP_bin_6_GM000123 or NP_bin_6_GM000690

11. Phenylalanine transaminase (PHETA1), EC 2.6.1.1, 2.6.1.5, 2.6.1.57, 2.6.1.9
   2-Oxoglutarate + L-Phenylalanine <=> L-Glutamate + Phenylpyruvate  (cytosol)
   Genes: NP_bin_6_GM000123 or NP_bin_6_GM000690